GCA_003086385 (mjrimon/Sulfolobus-panGEM): valproate beta-oxidation
Organism: an organism or community that the file does not name
45 reactions and 3 genes.
The model file names no subsystems; reactions are grouped by the subsystem or pathway that their identifiers have in BiGG, VMH, KEGG or MetaCyc, so a group may be only a fragment of its pathway.

reaction | equation | compartment | EC | gene rule | PMID
rxn00872_c0: Butanoyl-CoA:oxygen 2-oxidoreductase | Crotonyl-CoA + FADH2 -> H+ + FAD + Butyryl-CoA | cytosol | 1.3.8.1 | gp_WP_011279022_1 | -
rxn01451_c0: (S)-3-Hydroxybutanoyl-CoA:NAD+ oxidoreductase | NAD + (S)-3-Hydroxybutyryl-CoA <-> H+ + NADH + Acetoacetyl-CoA | cytosol | 1.1.1.35 | gp_WP_011278437_1 | -
rxn01923_c0: 2-Methylpropanoyl-CoA:oxygen 2,3-oxidoreductase | O2 + 2 Isobutyryl-CoA -> 2 H2O + 2 Methacrylyl-CoA | cytosol | 1.3.8.1 | gp_WP_011279022_1 | -
rxn02949_c0: (S)-3-Hydroxyisobutyryl-CoA hydro-lyase | H2O + Methacrylyl-CoA <-> (S)-3-Hydroxyisobutyryl-CoA | cytosol | 4.2.1.17 | gp_WP_011278446_1 and gp_WP_011278437_1 | -
rxn11152_c0: Enoyl-CoA hydratase | H+ + H2O + Methacrylyl-CoA <-> 3-Hydroxyisobutyryl-CoA | cytosol | 4.2.1.17 | gp_WP_011278446_1 and gp_WP_011278437_1 | -
rxn02181_c0: 3-Hydroxypropionyl-CoA hydro-lyase | 3-Hydroxypropanoyl-CoA <-> H2O + Acrylyl-CoA | cytosol | 4.2.1.116 | gp_WP_011278446_1 and gp_WP_011278437_1 | -
rxn02268_c0: (S)-2-methylbutanoyl-CoA:oxygen 2,3-oxidoreductase | O2 + 2 2-Methylbutyryl-CoA -> 2 H2O + 2 Tiglyl-CoA | cytosol | 1.3.8.1 | gp_WP_011279022_1 | -
rxn02934_c0: (2S,3S)-3-Hydroxy-2-methylbutanoyl-CoA hydro-liase | 2-methyl-3-hydroxy-butyryl-CoA <-> H2O + Tiglyl-CoA | cytosol | 4.2.1.17 | gp_WP_011278446_1 and gp_WP_011278437_1 | -
rxn13450_c0: Enoyl-CoA-hydratase-1 | H+ + H2O + Tiglyl-CoA <-> 3-Hydroxy-2-methyl-butyryl-CoA | cytosol | 4.2.1.17 | gp_WP_011278446_1 and gp_WP_011278437_1 | -
rxn02888_c0: 3-Hydroxyisopentyl-CoA hydro-lyase | 3-Hydroxyisovaleryl-CoA <-> H+ + H2O + Dimethylacryloyl-CoA | cytosol | 4.2.1.17 | gp_WP_011278446_1 and gp_WP_011278437_1 | -
rxn02911_c0: (S)-3-Hydroxydodecanoyl-CoA hydro-lyase | (S)-3-Hydroxydodecanoyl-CoA <-> H2O + (2E)-Dodecenoyl-CoA | cytosol | 4.2.1.74 | gp_WP_011278446_1 and gp_WP_011278437_1 | -
rxn03239_c0: (S)-3-Hydroxyhexadecanoyl-CoA:NAD+ oxidoreductase | NAD + (S)-3-Hydroxyhexadecanoyl-CoA <-> H+ + NADH + 3-Oxopalmitoyl-CoA | cytosol | 1.1.1.35 | gp_WP_011278437_1 | -
rxn03240_c0: (S)-3-Hydroxyhexadecanoyl-CoA hydro-lyase | (S)-3-Hydroxyhexadecanoyl-CoA <-> H2O + (2E)-Hexadecenoyl-CoA | cytosol | 4.2.1.74 | gp_WP_011278446_1 and gp_WP_011278437_1 | -
rxn03242_c0: (S)-3-Hydroxydodecanoyl-CoA:NAD+ oxidoreductase | NAD + (S)-3-Hydroxydodecanoyl-CoA <-> H+ + NADH + 3-Oxododecanoyl-CoA | cytosol | 1.1.1.35 | gp_WP_011278437_1 | -
rxn03244_c0: (S)-Hydroxydecanoyl-CoA:NAD+ oxidoreductase | NAD + (S)-Hydroxydecanoyl-CoA <-> H+ + NADH + 3-Oxodecanoyl-CoA | cytosol | 1.1.1.35 | gp_WP_011278437_1 | -
rxn03245_c0: (S)-Hydroxydecanoyl-CoA hydro-lyase | (S)-Hydroxydecanoyl-CoA <-> H2O + (2E)-Decenoyl-CoA | cytosol | 4.2.1.74 | gp_WP_011278446_1 and gp_WP_011278437_1 | -
rxn03246_c0: (S)-Hydroxyoctanoyl-CoA:NAD+ oxidoreductase | NAD + (S)-Hydroxyoctanoyl-CoA <-> H+ + NADH + 3-Oxooctanoyl-CoA | cytosol | 1.1.1.35 | gp_WP_011278437_1 | -
rxn03247_c0: (S)-Hydroxyoctanoyl-CoA hydro-lyase | (S)-Hydroxyoctanoyl-CoA <-> H2O + (2E)-Octenoyl-CoA | cytosol | 4.2.1.74 | gp_WP_011278446_1 and gp_WP_011278437_1 | -
rxn03249_c0: (S)-Hydroxyhexanoyl-CoA:NAD+ oxidoreductase | NAD + (S)-Hydroxyhexanoyl-CoA <-> H+ + NADH + 3-Oxohexanoyl-CoA | cytosol | 1.1.1.35 | gp_WP_011278437_1 | -
rxn03250_c0: (S)-Hydroxyhexanoyl-CoA hydro-lyase | (S)-Hydroxyhexanoyl-CoA <-> H2O + (2E)-Hexenoyl-CoA | cytosol | 4.2.1.74 | gp_WP_011278446_1 and gp_WP_011278437_1 | -
rxn03251_c0: Hexanoyl-CoA:(acceptor) 2,3-oxidoreductase | H+ + FAD + Hexanoyl-CoA <-> FADH2 + (2E)-Hexenoyl-CoA | cytosol | 1.3.8.1 | gp_WP_011279022_1 | -
rxn03287_c0: 3alpha,7alpha,24-trihydroxy-5beta-cholestanoyl-CoA:NAD+ oxidoreductase | NAD + 3alpha,7alpha,24-Trihydroxy-5beta-cholestanoyl-CoA <-> H+ + NADH + 3alpha,7alpha-Dihydroxy-5beta-24-oxocholestanoyl-CoA | cytosol | 1.1.1.35 | gp_WP_011278437_1 | -
rxn03289_c0: 3alpha,7alpha,12alpha,24-tetrahydroxy-5beta-cholestanoyl-CoA:NAD+ oxidoreductase | NAD + 3alpha,7alpha,12alpha,24-Tetrahydroxy-5beta-cholestanoyl-CoA <-> H+ + NADH + 3alpha,7alpha,12alpha-Trihydroxy-5beta-24-oxocholestanoyl-CoA | cytosol | 1.1.1.35 | gp_WP_011278437_1 | -
rxn15495_c0: 3alpha,7alpha,12alpha,24-tetrahydroxy-5beta-cholestanoyl-CoA:NAD+ oxidoreductase | NAD + (24R,25R)-3alpha,7alpha,12alpha,24-Tetrahydroxy-5beta-cholestan-26- oyl-CoA <-> H+ + NADH + 3alpha,7alpha,12alpha-Trihydroxy-5beta-24-oxocholestanoyl-CoA | cytosol | 1.1.1.35 | gp_WP_011278437_1 | -
rxn03860_c0: (3S)-3-Hydroxyacyl-CoA:NAD+ oxidoreductase | NAD + (Hydroxymethylphenyl)succinyl-CoA <-> H+ + NADH + Benzoylsuccinyl-CoA | cytosol | 1.1.1.35 | gp_WP_011278437_1 | -
rxn04274_c0: cis-2-Methyl-5-isopropylhexa-2,5-dienoyl-CoA hydro-lyase | H2O + cis-2-Methyl-5-isopropylhexa-2,5-dienoyl-CoA <-> 3-Hydroxy-2,6-dimethyl-5-methylene-heptanoyl-CoA | cytosol | 4.2.1.17 | gp_WP_011278446_1 and gp_WP_011278437_1 | -
rxn04275_c0: trans-2-Methyl-5-isopropylhexa-2,5-dienoyl-CoA hydro-lyase | H2O + trans-2-Methyl-5-isopropylhexa-2,5-dienoyl-CoA <-> 3-Hydroxy-2,6-dimethyl-5-methylene-heptanoyl-CoA | cytosol | 4.2.1.17 | gp_WP_011278446_1 and gp_WP_011278437_1 | -
rxn04750_c0: (S)-3-hydroxyacyl-CoA:NAD+ oxidoreductase | H+ + NADH + 3-Oxoadipyl-CoA -> NAD + (3S)-3-Hydroxyadipyl-CoA | cytosol | 1.1.1.35 | gp_WP_011278437_1 | -
rxn04751_c0: (3S)-3-hydroxyacyl-CoA hydro-lyase | H2O + 5-Carboxy-2-pentenoyl-CoA <-> H+ + (3S)-3-Hydroxyadipyl-CoA | cytosol | 4.2.1.17 | gp_WP_011278446_1 and gp_WP_011278437_1 | -
rxn06037_c0: (3S)-3-Hydroxyacyl-CoA:NAD+ oxidoreductase | NAD + (S)-3-Hydroxyacyl-CoA <-> H+ + NADH + 3-Oxoacyl-CoA | cytosol | 1.1.1.35 | gp_WP_011278437_1 | -
rxn06216_c0: (3S)-3-Hydroxyacyl-CoA hydro-lyase | (S)-3-Hydroxyacyl-CoA <-> H2O + trans-2-Enoyl-CoA | cytosol | 4.2.1.74 | gp_WP_011278446_1 and gp_WP_011278437_1 | -
rxn06347_c0: (3R)-3-Hydroxyacyl-CoA hydro-lyase | (R)-3-Hydroxyacyl-CoA <-> H2O + cis-2,3-Dehydroacyl-CoA | cytosol | 4.2.1.17 | gp_WP_011278446_1 and gp_WP_011278437_1 | -
rxn06777_c0: (S)-3-Hydroxytetradecanoyl-CoA:NAD+ oxidoreductase | H+ + NADH + 3-Oxotetradecanoyl-CoA -> NAD + (S)-3-Hydroxytetradecanoyl-CoA | cytosol | 1.1.1.35 | gp_WP_011278437_1 | -
rxn03241_c0: (S)-3-Hydroxytetradecanoyl-CoA hydro-lyase | (S)-3-Hydroxytetradecanoyl-CoA <-> H2O + (2E)-Tetradecenoyl-CoA | cytosol | 4.2.1.74 | gp_WP_011278446_1 and gp_WP_011278437_1 | -
rxn07679_c0: rxn07679 | 3-Hydroxy-OPC8-CoA <-> H2O + trans-2-Enoyl-OPC8-CoA | cytosol | 4.2.1.74 | gp_WP_011278446_1 and gp_WP_011278437_1 | -
rxn07680_c0: rxn07680 | NAD + 3-Hydroxy-OPC8-CoA <-> H+ + NADH + 3-Oxo-OPC8-CoA | cytosol | 1.1.1.35 | gp_WP_011278437_1 | -
rxn07683_c0: rxn07683 | 3-Hydroxy-OPC6-CoA <-> H2O + trans-2-Enoyl-OPC6-CoA | cytosol | 4.2.1.74 | gp_WP_011278446_1 and gp_WP_011278437_1 | -
rxn07684_c0: rxn07684 | NAD + 3-Hydroxy-OPC6-CoA <-> H+ + NADH + 3-Oxo-OPC6-CoA | cytosol | 1.1.1.35 | gp_WP_011278437_1 | -
rxn07687_c0: rxn07687 | 3-Hydroxy-OPC4-CoA <-> H2O + trans-2-Enoyl-OPC4-CoA | cytosol | 4.2.1.74 | gp_WP_011278446_1 and gp_WP_011278437_1 | -
rxn07688_c0: rxn07688 | NAD + 3-Hydroxy-OPC4-CoA <-> H+ + NADH + 3-Oxo-OPC4-CoA | cytosol | 1.1.1.35 | gp_WP_011278437_1 | -
rxn07882_c0: 3-hydroxy-5-methylhex-4-enoyl-CoA hydro-lyase | H2O + (2E)-5-Methylhexa-2,4-dienoyl-CoA <-> 3-Hydroxy-5-methylhex-4-enoyl-CoA | cytosol | 4.2.1.17 | gp_WP_011278446_1 and gp_WP_011278437_1 | -
rxn07883_c0: 3-hydroxy-5-methylhex-4-enoyl-CoA:NAD+ oxidoreductase | NAD + 3-Hydroxy-5-methylhex-4-enoyl-CoA <-> H+ + NADH + 5-Methyl-3-oxo-4-hexenoyl-CoA | cytosol | 1.1.1.35 | gp_WP_011278437_1 | -
rxn08413_c0: 3-hydroxyacyl-CoA dehydratase (3-hydroxyoctadecanoyl-CoA) | (S)-3-Hydroxyoctadecanoyl-CoA <-> H2O + (2E)-Octadecenoyl-CoA | cytosol | 4.2.1.17 | gp_WP_011278446_1 and gp_WP_011278437_1 | -
rxn08700_c0: 3-hydroxyacyl-CoA dehydrogenase (3-oxooctadecanoyl-CoA) | NAD + (S)-3-Hydroxyoctadecanoyl-CoA -> H+ + NADH + 3-Oxostearoyl-CoA | cytosol | 1.1.1.35 | gp_WP_011278437_1 | -
rxn15510_c0: 3-Hydroxy-2-methylpropanoate:NAD+ oxidoreductase | NAD + (2R)-3-hydroxy-2-methylpropanoate <-> H+ + NADH + (2S)-2-methyl-3-oxopropanoate | cytosol | 1.1.1.35 | gp_WP_011278437_1 | -